Pathway: Metabolic pathways - Alteromonas ulvae (part 1 of 7)
KEGG pathway auv01100
Organism: Alteromonas ulvae (Prokaryotes > Bacteria > other Gammaproteobacteria > Alteromonas)
Genes are placed on KEGG's reference pathway by orthology. The organism may not use every step.
Only part of this genome's gene assignments is listed here.
Class: Pathway map

Fatty acid biosynthesis, elongation (module M00083, complete in this genome)
1. Acetyl-[acyl-carrier protein] + Malonyl-[acyl-carrier protein] <=> Acetoacetyl-[acp]. Acetyl-[acyl-carrier protein] + Malonyl-[acyl-carrier protein] <=> Acetoacetyl-[acp] + CO2 + Acyl-carrier protein (R04355, EC 2.3.1.179, 2.3.1.41). Catalysed by 3-oxoacyl-[acyl-carrier-protein] synthase I: fabB (ACOJR9_12185); 3-oxoacyl-[acyl-carrier-protein] synthase II: fabF (ACOJR9_08535).
2. Acetoacetyl-[acp] <=> (3R)-3-Hydroxybutanoyl-[acyl-carrier protein]. (3R)-3-Hydroxybutanoyl-[acyl-carrier protein] + NADP+ <=> Acetoacetyl-[acp] + NADPH + H+ (R04533, EC 1.1.1.100). Catalysed by 3-oxoacyl-[acyl-carrier protein] reductase: fabG (ACOJR9_08525).
3. (3R)-3-Hydroxybutanoyl-[acyl-carrier protein] <=> But-2-enoyl-[acyl-carrier protein]. (3R)-3-Hydroxybutanoyl-[acyl-carrier protein] <=> But-2-enoyl-[acyl-carrier protein] + H2O (R04428, EC 4.2.1.59). Catalysed by 3-hydroxyacyl-[acyl-carrier protein] dehydratase / trans-2-decenoyl-[acyl-carrier protein] isomerase: fabA (ACOJR9_09825); 3-hydroxyacyl-[acyl-carrier-protein] dehydratase: fabZ (ACOJR9_04840).
4. But-2-enoyl-[acyl-carrier protein] <=> Butyryl-[acp]. Butyryl-[acp] + NAD+ <=> But-2-enoyl-[acyl-carrier protein] + NADH + H+ (R04429, EC 1.3.1.9). Catalysed by enoyl-[acyl-carrier protein] reductase / trans-2-enoyl-CoA reductase (NAD+): fabV (ACOJR9_16150).
5. Butyryl-[acp] + Malonyl-[acyl-carrier protein] <=> 3-Oxohexanoyl-[acp]. Butyryl-[acp] + Malonyl-[acyl-carrier protein] <=> 3-Oxohexanoyl-[acp] + CO2 + Acyl-carrier protein (R04952, EC 2.3.1.179, 2.3.1.41). Catalysed by 3-oxoacyl-[acyl-carrier-protein] synthase I: fabB; 3-oxoacyl-[acyl-carrier-protein] synthase II: fabF.
6. 3-Oxohexanoyl-[acp] <=> (3R)-3-Hydroxyhexanoyl-[acyl-carrier protein]. (3R)-3-Hydroxyhexanoyl-[acyl-carrier protein] + NADP+ <=> 3-Oxohexanoyl-[acp] + NADPH + H+ (R04953, EC 1.1.1.100). Catalysed by 3-oxoacyl-[acyl-carrier protein] reductase: fabG.
7. (3R)-3-Hydroxyhexanoyl-[acyl-carrier protein] <=> trans-Hex-2-enoyl-[acp]. (3R)-3-Hydroxyhexanoyl-[acyl-carrier protein] <=> trans-Hex-2-enoyl-[acp] + H2O (R04954, EC 4.2.1.59). Catalysed by 3-hydroxyacyl-[acyl-carrier protein] dehydratase / trans-2-decenoyl-[acyl-carrier protein] isomerase: fabA; 3-hydroxyacyl-[acyl-carrier-protein] dehydratase: fabZ.
8. trans-Hex-2-enoyl-[acp] <=> Hexanoyl-[acp]. Hexanoyl-[acp] + NAD+ <=> trans-Hex-2-enoyl-[acp] + NADH + H+ (R04955, EC 1.3.1.9). Catalysed by enoyl-[acyl-carrier protein] reductase / trans-2-enoyl-CoA reductase (NAD+): fabV.
9. Hexanoyl-[acp] + Malonyl-[acyl-carrier protein] <=> 3-Oxooctanoyl-[acp]. Hexanoyl-[acp] + Malonyl-[acyl-carrier protein] <=> 3-Oxooctanoyl-[acp] + CO2 + Acyl-carrier protein (R04957, EC 2.3.1.179, 2.3.1.41). Catalysed by 3-oxoacyl-[acyl-carrier-protein] synthase I: fabB; 3-oxoacyl-[acyl-carrier-protein] synthase II: fabF.
10. 3-Oxooctanoyl-[acp] <=> (3R)-3-Hydroxyoctanoyl-[acyl-carrier protein]. (3R)-3-Hydroxyoctanoyl-[acyl-carrier protein] + NADP+ <=> 3-Oxooctanoyl-[acp] + NADPH + H+ (R04536, EC 1.1.1.100). Catalysed by 3-oxoacyl-[acyl-carrier protein] reductase: fabG.
11. (3R)-3-Hydroxyoctanoyl-[acyl-carrier protein] <=> trans-Oct-2-enoyl-[acp]. (3R)-3-Hydroxyoctanoyl-[acyl-carrier protein] <=> trans-Oct-2-enoyl-[acp] + H2O (R04537, EC 4.2.1.59). Catalysed by 3-hydroxyacyl-[acyl-carrier protein] dehydratase / trans-2-decenoyl-[acyl-carrier protein] isomerase: fabA; 3-hydroxyacyl-[acyl-carrier-protein] dehydratase: fabZ.
12. trans-Oct-2-enoyl-[acp] <=> Octanoyl-[acp]. Octanoyl-[acp] + NAD+ <=> trans-Oct-2-enoyl-[acp] + NADH + H+ (R04958, EC 1.3.1.9). Catalysed by enoyl-[acyl-carrier protein] reductase / trans-2-enoyl-CoA reductase (NAD+): fabV.
13. Octanoyl-[acp] + Malonyl-[acyl-carrier protein] <=> 3-Oxodecanoyl-[acp]. Octanoyl-[acp] + Malonyl-[acyl-carrier protein] <=> 3-Oxodecanoyl-[acp] + CO2 + Acyl-carrier protein (R04960, EC 2.3.1.179, 2.3.1.41). Catalysed by 3-oxoacyl-[acyl-carrier-protein] synthase I: fabB; 3-oxoacyl-[acyl-carrier-protein] synthase II: fabF.
14. 3-Oxodecanoyl-[acp] <=> (3R)-3-Hydroxydecanoyl-[acyl-carrier protein]. (3R)-3-Hydroxydecanoyl-[acyl-carrier protein] + NADP+ <=> 3-Oxodecanoyl-[acp] + NADPH (R04534, EC 1.1.1.100). Catalysed by 3-oxoacyl-[acyl-carrier protein] reductase: fabG.
15. (3R)-3-Hydroxydecanoyl-[acyl-carrier protein] <=> trans-Dec-2-enoyl-[acp]. (3R)-3-Hydroxydecanoyl-[acyl-carrier protein] <=> trans-Dec-2-enoyl-[acp] + H2O (R04535, EC 4.2.1.59). Catalysed by 3-hydroxyacyl-[acyl-carrier protein] dehydratase / trans-2-decenoyl-[acyl-carrier protein] isomerase: fabA; 3-hydroxyacyl-[acyl-carrier-protein] dehydratase: fabZ.
16. trans-Dec-2-enoyl-[acp] <=> Decanoyl-[acp]. Decanoyl-[acp] + NAD+ <=> trans-Dec-2-enoyl-[acp] + NADH + H+ (R04961, EC 1.3.1.9). Catalysed by enoyl-[acyl-carrier protein] reductase / trans-2-enoyl-CoA reductase (NAD+): fabV.
17. Decanoyl-[acp] + Malonyl-[acyl-carrier protein] <=> 3-Oxododecanoyl-[acp]. Decanoyl-[acp] + Malonyl-[acyl-carrier protein] <=> 3-Oxododecanoyl-[acp] + CO2 + Acyl-carrier protein (R04963, EC 2.3.1.179, 2.3.1.41). Catalysed by 3-oxoacyl-[acyl-carrier-protein] synthase I: fabB; 3-oxoacyl-[acyl-carrier-protein] synthase II: fabF.
18. 3-Oxododecanoyl-[acp] <=> (3R)-3-Hydroxydodecanoyl-[acyl-carrier protein]. (3R)-3-Hydroxydodecanoyl-[acyl-carrier protein] + NADP+ <=> 3-Oxododecanoyl-[acp] + NADPH + H+ (R04964, EC 1.1.1.100). Catalysed by 3-oxoacyl-[acyl-carrier protein] reductase: fabG.
19. (3R)-3-Hydroxydodecanoyl-[acyl-carrier protein] <=> trans-Dodec-2-enoyl-[acp]. (3R)-3-Hydroxydodecanoyl-[acyl-carrier protein] <=> trans-Dodec-2-enoyl-[acp] + H2O (R04965, EC 4.2.1.59). Catalysed by 3-hydroxyacyl-[acyl-carrier protein] dehydratase / trans-2-decenoyl-[acyl-carrier protein] isomerase: fabA; 3-hydroxyacyl-[acyl-carrier-protein] dehydratase: fabZ.
20. trans-Dodec-2-enoyl-[acp] <=> Dodecanoyl-[acyl-carrier protein]. Dodecanoyl-[acyl-carrier protein] + NAD+ <=> trans-Dodec-2-enoyl-[acp] + NADH + H+ (R04724, EC 1.3.1.9). Catalysed by enoyl-[acyl-carrier protein] reductase / trans-2-enoyl-CoA reductase (NAD+): fabV.
21. Dodecanoyl-[acyl-carrier protein] + Malonyl-[acyl-carrier protein] <=> 3-Oxotetradecanoyl-[acp]. Dodecanoyl-[acyl-carrier protein] + Malonyl-[acyl-carrier protein] <=> 3-Oxotetradecanoyl-[acp] + CO2 + Acyl-carrier protein (R04726, EC 2.3.1.179, 2.3.1.41). Catalysed by 3-oxoacyl-[acyl-carrier-protein] synthase I: fabB; 3-oxoacyl-[acyl-carrier-protein] synthase II: fabF.
22. 3-Oxotetradecanoyl-[acp] <=> (3R)-3-Hydroxytetradecanoyl-[acyl-carrier protein]. (3R)-3-Hydroxytetradecanoyl-[acyl-carrier protein] + NADP+ <=> 3-Oxotetradecanoyl-[acp] + NADPH + H+ (R04566, EC 1.1.1.100). Catalysed by 3-oxoacyl-[acyl-carrier protein] reductase: fabG.
23. (3R)-3-Hydroxytetradecanoyl-[acyl-carrier protein] <=> trans-Tetradec-2-enoyl-[acp]. (3R)-3-Hydroxytetradecanoyl-[acyl-carrier protein] <=> trans-Tetradec-2-enoyl-[acp] + H2O (R04568, EC 4.2.1.59). Catalysed by 3-hydroxyacyl-[acyl-carrier protein] dehydratase / trans-2-decenoyl-[acyl-carrier protein] isomerase: fabA; 3-hydroxyacyl-[acyl-carrier-protein] dehydratase: fabZ.
24. trans-Tetradec-2-enoyl-[acp] <=> Tetradecanoyl-[acp]. Tetradecanoyl-[acp] + NAD+ <=> trans-Tetradec-2-enoyl-[acp] + NADH + H+ (R04966, EC 1.3.1.9). Catalysed by enoyl-[acyl-carrier protein] reductase / trans-2-enoyl-CoA reductase (NAD+): fabV.
25. Tetradecanoyl-[acp] + Malonyl-[acyl-carrier protein] <=> 3-Oxohexadecanoyl-[acp]. Tetradecanoyl-[acp] + Malonyl-[acyl-carrier protein] <=> 3-Oxohexadecanoyl-[acp] + CO2 + Acyl-carrier protein (R04968, EC 2.3.1.179, 2.3.1.41). Catalysed by 3-oxoacyl-[acyl-carrier-protein] synthase I: fabB; 3-oxoacyl-[acyl-carrier-protein] synthase II: fabF.
26. 3-Oxohexadecanoyl-[acp] <=> (3R)-3-Hydroxypalmitoyl-[acyl-carrier protein]. (3R)-3-Hydroxypalmitoyl-[acyl-carrier protein] + NADP+ <=> 3-Oxohexadecanoyl-[acp] + NADPH + H+ (R04543, EC 1.1.1.100). Catalysed by 3-oxoacyl-[acyl-carrier protein] reductase: fabG.
27. (3R)-3-Hydroxypalmitoyl-[acyl-carrier protein] <=> trans-Hexadec-2-enoyl-[acp]. (3R)-3-Hydroxypalmitoyl-[acyl-carrier protein] <=> trans-Hexadec-2-enoyl-[acp] + H2O (R04544, EC 4.2.1.59). Catalysed by 3-hydroxyacyl-[acyl-carrier protein] dehydratase / trans-2-decenoyl-[acyl-carrier protein] isomerase: fabA; 3-hydroxyacyl-[acyl-carrier-protein] dehydratase: fabZ.
28. trans-Hexadec-2-enoyl-[acp] <=> Hexadecanoyl-[acp]. Hexadecanoyl-[acp] + NAD+ <=> trans-Hexadec-2-enoyl-[acp] + NADH + H+ (R04969, EC 1.3.1.9). Catalysed by enoyl-[acyl-carrier protein] reductase / trans-2-enoyl-CoA reductase (NAD+): fabV.

beta-Oxidation (module M00087, complete in this genome)
1. Palmitoyl-CoA <=> trans-Hexadec-2-enoyl-CoA. Palmitoyl-CoA + FAD <=> trans-Hexadec-2-enoyl-CoA + FADH2 (R01279, EC 1.3.8.7, 1.3.8.8). Catalysed by acyl-CoA dehydrogenase: ACOJR9_00970, ACOJR9_11255; long-chain-acyl-CoA dehydrogenase: ACOJR9_15595.
2. trans-Hexadec-2-enoyl-CoA <=> (S)-3-Hydroxyhexadecanoyl-CoA. (S)-3-Hydroxyhexadecanoyl-CoA <=> trans-Hexadec-2-enoyl-CoA + H2O (R04738, EC 4.2.1.17). Catalysed by 3-hydroxyacyl-CoA dehydrogenase / enoyl-CoA hydratase / 3-hydroxybutyryl-CoA epimerase: fadJ (ACOJR9_05995); 3-hydroxyacyl-CoA dehydrogenase / enoyl-CoA hydratase / 3-hydroxybutyryl-CoA epimerase / enoyl-CoA isomerase: fadB (ACOJR9_02915).
3. (S)-3-Hydroxyhexadecanoyl-CoA <=> 3-Oxopalmitoyl-CoA. (S)-3-Hydroxyhexadecanoyl-CoA + NAD+ <=> 3-Oxopalmitoyl-CoA + NADH + H+ (R04737, EC 1.1.1.35). Catalysed by 3-hydroxyacyl-CoA dehydrogenase / enoyl-CoA hydratase / 3-hydroxybutyryl-CoA epimerase: fadJ; 3-hydroxyacyl-CoA dehydrogenase / enoyl-CoA hydratase / 3-hydroxybutyryl-CoA epimerase / enoyl-CoA isomerase: fadB; 3-hydroxyacyl-CoA dehydrogenase: ACOJR9_11225.
4. 3-Oxopalmitoyl-CoA <=> Tetradecanoyl-CoA + Acetyl-CoA. Tetradecanoyl-CoA + Acetyl-CoA <=> CoA + 3-Oxopalmitoyl-CoA (R03991, EC 2.3.1.16). Catalysed by acetyl-CoA acyltransferase: fadA (ACOJR9_02910), fadI (ACOJR9_05990), ACOJR9_11220.
5. Tetradecanoyl-CoA <=> trans-Tetradec-2-enoyl-CoA. Tetradecanoyl-CoA + FAD <=> trans-Tetradec-2-enoyl-CoA + FADH2 (R03990, EC 1.3.8.7, 1.3.8.8). Catalysed by acyl-CoA dehydrogenase: ACOJR9_00970, ACOJR9_11255; long-chain-acyl-CoA dehydrogenase: ACOJR9_15595.
6. trans-Tetradec-2-enoyl-CoA <=> (S)-3-Hydroxytetradecanoyl-CoA. (S)-3-Hydroxytetradecanoyl-CoA <=> trans-Tetradec-2-enoyl-CoA + H2O (R04740, EC 4.2.1.17). Catalysed by 3-hydroxyacyl-CoA dehydrogenase / enoyl-CoA hydratase / 3-hydroxybutyryl-CoA epimerase: fadJ; 3-hydroxyacyl-CoA dehydrogenase / enoyl-CoA hydratase / 3-hydroxybutyryl-CoA epimerase / enoyl-CoA isomerase: fadB.
7. (S)-3-Hydroxytetradecanoyl-CoA <=> 3-Oxotetradecanoyl-CoA. (S)-3-Hydroxytetradecanoyl-CoA + NAD+ <=> 3-Oxotetradecanoyl-CoA + NADH (R04739, EC 1.1.1.35). Catalysed by 3-hydroxyacyl-CoA dehydrogenase / enoyl-CoA hydratase / 3-hydroxybutyryl-CoA epimerase: fadJ; 3-hydroxyacyl-CoA dehydrogenase / enoyl-CoA hydratase / 3-hydroxybutyryl-CoA epimerase / enoyl-CoA isomerase: fadB; 3-hydroxyacyl-CoA dehydrogenase: ACOJR9_11225.
8. 3-Oxotetradecanoyl-CoA <=> Lauroyl-CoA + Acetyl-CoA. Lauroyl-CoA + Acetyl-CoA <=> CoA + 3-Oxotetradecanoyl-CoA (R03858, EC 2.3.1.16). Catalysed by acetyl-CoA acyltransferase: fadA, fadI, ACOJR9_11220.
9. Lauroyl-CoA <=> 2-trans-Dodecenoyl-CoA. Lauroyl-CoA + FAD <=> 2-trans-Dodecenoyl-CoA + FADH2 (R03857, EC 1.3.8.7, 1.3.8.8). Catalysed by acyl-CoA dehydrogenase: ACOJR9_00970, ACOJR9_11255; long-chain-acyl-CoA dehydrogenase: ACOJR9_15595.
10. 2-trans-Dodecenoyl-CoA <=> (S)-3-Hydroxydodecanoyl-CoA. (S)-3-Hydroxydodecanoyl-CoA <=> 2-trans-Dodecenoyl-CoA + H2O (R04170, EC 4.2.1.17). Catalysed by 3-hydroxyacyl-CoA dehydrogenase / enoyl-CoA hydratase / 3-hydroxybutyryl-CoA epimerase: fadJ; 3-hydroxyacyl-CoA dehydrogenase / enoyl-CoA hydratase / 3-hydroxybutyryl-CoA epimerase / enoyl-CoA isomerase: fadB.
11. (S)-3-Hydroxydodecanoyl-CoA <=> 3-Oxododecanoyl-CoA. (S)-3-Hydroxydodecanoyl-CoA + NAD+ <=> 3-Oxododecanoyl-CoA + NADH + H+ (R04741, EC 1.1.1.35). Catalysed by 3-hydroxyacyl-CoA dehydrogenase / enoyl-CoA hydratase / 3-hydroxybutyryl-CoA epimerase: fadJ; 3-hydroxyacyl-CoA dehydrogenase / enoyl-CoA hydratase / 3-hydroxybutyryl-CoA epimerase / enoyl-CoA isomerase: fadB; 3-hydroxyacyl-CoA dehydrogenase: ACOJR9_11225.
12. 3-Oxododecanoyl-CoA <=> Decanoyl-CoA + Acetyl-CoA. Decanoyl-CoA + Acetyl-CoA <=> CoA + 3-Oxododecanoyl-CoA (R04742, EC 2.3.1.16). Catalysed by acetyl-CoA acyltransferase: fadA, fadI, ACOJR9_11220.
13. Decanoyl-CoA <=> trans-Dec-2-enoyl-CoA. Decanoyl-CoA + FAD <=> trans-Dec-2-enoyl-CoA + FADH2 (R04754, EC 1.3.8.7, 1.3.8.8). Catalysed by acyl-CoA dehydrogenase: ACOJR9_00970, ACOJR9_11255; long-chain-acyl-CoA dehydrogenase: ACOJR9_15595.
14. trans-Dec-2-enoyl-CoA <=> (S)-Hydroxydecanoyl-CoA. (S)-Hydroxydecanoyl-CoA <=> trans-Dec-2-enoyl-CoA + H2O (R04744, EC 4.2.1.17). Catalysed by 3-hydroxyacyl-CoA dehydrogenase / enoyl-CoA hydratase / 3-hydroxybutyryl-CoA epimerase: fadJ; 3-hydroxyacyl-CoA dehydrogenase / enoyl-CoA hydratase / 3-hydroxybutyryl-CoA epimerase / enoyl-CoA isomerase: fadB.
15. (S)-Hydroxydecanoyl-CoA <=> 3-Oxodecanoyl-CoA. (S)-Hydroxydecanoyl-CoA + NAD+ <=> 3-Oxodecanoyl-CoA + NADH + H+ (R04743, EC 1.1.1.35). Catalysed by 3-hydroxyacyl-CoA dehydrogenase: ACOJR9_11225.
16. 3-Oxodecanoyl-CoA <=> Octanoyl-CoA + Acetyl-CoA. Octanoyl-CoA + Acetyl-CoA <=> CoA + 3-Oxodecanoyl-CoA (R03778, EC 2.3.1.16). Catalysed by acetyl-CoA acyltransferase: fadA, fadI, ACOJR9_11220.
17. Octanoyl-CoA <=> trans-Oct-2-enoyl-CoA. Octanoyl-CoA + FAD <=> trans-Oct-2-enoyl-CoA + FADH2 (R03777, EC 1.3.8.7, 1.3.8.8). Catalysed by acyl-CoA dehydrogenase: ACOJR9_00970, ACOJR9_11255; long-chain-acyl-CoA dehydrogenase: ACOJR9_15595.
18. trans-Oct-2-enoyl-CoA <=> (S)-3-Hydroxyoctanoyl-CoA. (S)-3-Hydroxyoctanoyl-CoA <=> trans-Oct-2-enoyl-CoA + H2O (R04746, EC 4.2.1.17). Catalysed by 3-hydroxyacyl-CoA dehydrogenase / enoyl-CoA hydratase / 3-hydroxybutyryl-CoA epimerase: fadJ; 3-hydroxyacyl-CoA dehydrogenase / enoyl-CoA hydratase / 3-hydroxybutyryl-CoA epimerase / enoyl-CoA isomerase: fadB.
19. (S)-3-Hydroxyoctanoyl-CoA <=> 3-Oxooctanoyl-CoA. (S)-3-Hydroxyoctanoyl-CoA + NAD+ <=> 3-Oxooctanoyl-CoA + NADH + H+ (R04745, EC 1.1.1.35). Catalysed by 3-hydroxyacyl-CoA dehydrogenase / enoyl-CoA hydratase / 3-hydroxybutyryl-CoA epimerase: fadJ; 3-hydroxyacyl-CoA dehydrogenase / enoyl-CoA hydratase / 3-hydroxybutyryl-CoA epimerase / enoyl-CoA isomerase: fadB; 3-hydroxyacyl-CoA dehydrogenase: ACOJR9_11225.
20. 3-Oxooctanoyl-CoA <=> Hexanoyl-CoA + Acetyl-CoA. Hexanoyl-CoA + Acetyl-CoA <=> CoA + 3-Oxooctanoyl-CoA (R04747, EC 2.3.1.16). Catalysed by acetyl-CoA acyltransferase: fadA, fadI, ACOJR9_11220.
21. Hexanoyl-CoA <=> trans-Hex-2-enoyl-CoA. Hexanoyl-CoA + FAD <=> trans-Hex-2-enoyl-CoA + FADH2 (R04751, EC 1.3.8.7, 1.3.8.8). Catalysed by acyl-CoA dehydrogenase: ACOJR9_00970, ACOJR9_11255; long-chain-acyl-CoA dehydrogenase: ACOJR9_15595.
22. trans-Hex-2-enoyl-CoA <=> (S)-Hydroxyhexanoyl-CoA. (S)-Hydroxyhexanoyl-CoA <=> trans-Hex-2-enoyl-CoA + H2O (R04749, EC 4.2.1.17). Catalysed by 3-hydroxyacyl-CoA dehydrogenase / enoyl-CoA hydratase / 3-hydroxybutyryl-CoA epimerase: fadJ; 3-hydroxyacyl-CoA dehydrogenase / enoyl-CoA hydratase / 3-hydroxybutyryl-CoA epimerase / enoyl-CoA isomerase: fadB.
23. (S)-Hydroxyhexanoyl-CoA <=> 3-Oxohexanoyl-CoA. (S)-Hydroxyhexanoyl-CoA + NAD+ <=> 3-Oxohexanoyl-CoA + NADH + H+ (R04748, EC 1.1.1.35). Catalysed by 3-hydroxyacyl-CoA dehydrogenase / enoyl-CoA hydratase / 3-hydroxybutyryl-CoA epimerase: fadJ; 3-hydroxyacyl-CoA dehydrogenase / enoyl-CoA hydratase / 3-hydroxybutyryl-CoA epimerase / enoyl-CoA isomerase: fadB; 3-hydroxyacyl-CoA dehydrogenase: ACOJR9_11225.
24. 3-Oxohexanoyl-CoA <=> Butanoyl-CoA + Acetyl-CoA. Acetyl-CoA + Butanoyl-CoA <=> CoA + 3-Oxohexanoyl-CoA (R01177, EC 2.3.1.16, 2.3.1.9). Catalysed by acetyl-CoA C-acetyltransferase: ACOJR9_08310; acetyl-CoA acyltransferase: fadA, fadI, ACOJR9_11220.
25. Butanoyl-CoA <=> Crotonoyl-CoA. Butanoyl-CoA + FAD <=> FADH2 + Crotonoyl-CoA (R01175, EC 1.3.8.7). Catalysed by acyl-CoA dehydrogenase: ACOJR9_00970, ACOJR9_11255.
26. Crotonoyl-CoA <=> (S)-3-Hydroxybutanoyl-CoA. (S)-3-Hydroxybutanoyl-CoA <=> Crotonoyl-CoA + H2O (R03026, EC 4.2.1.17). Catalysed by 3-hydroxyacyl-CoA dehydrogenase / enoyl-CoA hydratase / 3-hydroxybutyryl-CoA epimerase: fadJ; 3-hydroxyacyl-CoA dehydrogenase / enoyl-CoA hydratase / 3-hydroxybutyryl-CoA epimerase / enoyl-CoA isomerase: fadB.
27. (S)-3-Hydroxybutanoyl-CoA <=> Acetoacetyl-CoA. (S)-3-Hydroxybutanoyl-CoA + NAD+ <=> Acetoacetyl-CoA + NADH + H+ (R01975, EC 1.1.1.35). Catalysed by 3-hydroxyacyl-CoA dehydrogenase / enoyl-CoA hydratase / 3-hydroxybutyryl-CoA epimerase: fadJ; 3-hydroxyacyl-CoA dehydrogenase / enoyl-CoA hydratase / 3-hydroxybutyryl-CoA epimerase / enoyl-CoA isomerase: fadB; 3-hydroxyacyl-CoA dehydrogenase: ACOJR9_11225.
28. Acetoacetyl-CoA <=> Acetyl-CoA. 2 Acetyl-CoA <=> CoA + Acetoacetyl-CoA (R00238, EC 2.3.1.16, 2.3.1.9). Catalysed by acetyl-CoA C-acetyltransferase: ACOJR9_08310; acetyl-CoA acyltransferase: fadA, fadI, ACOJR9_11220.

Tetrahydrofolate biosynthesis, GTP => THF (module M00126, complete in this genome)
1. GTP <=> Formamidopyrimidine nucleoside triphosphate. GTP + H2O <=> Formamidopyrimidine nucleoside triphosphate (R00428, EC 3.5.4.16). Catalysed by GTP cyclohydrolase IA: folE (ACOJR9_17440).
2. Formamidopyrimidine nucleoside triphosphate <=> 2,5-Diaminopyrimidine nucleoside triphosphate. Formamidopyrimidine nucleoside triphosphate + H2O <=> 2,5-Diaminopyrimidine nucleoside triphosphate + Formate (R05046, EC 3.5.4.16). Catalysed by GTP cyclohydrolase IA: folE.
3. 2,5-Diaminopyrimidine nucleoside triphosphate <=> 2,5-Diamino-6-(5'-triphosphoryl-3',4'-trihydroxy-2'-oxopentyl)-amino-4-oxopyrimidine (R05048, EC 3.5.4.16). Catalysed by GTP cyclohydrolase IA: folE.
4. 2,5-Diamino-6-(5'-triphosphoryl-3',4'-trihydroxy-2'-oxopentyl)-amino-4-oxopyrimidine <=> 7,8-Dihydroneopterin 3'-triphosphate. 7,8-Dihydroneopterin 3'-triphosphate + H2O <=> 2,5-Diamino-6-(5'-triphosphoryl-3',4'-trihydroxy-2'-oxopentyl)-amino-4-oxopyrimidine (R04639, EC 3.5.4.16). Catalysed by GTP cyclohydrolase IA: folE.
5. 7,8-Dihydroneopterin 3'-triphosphate <=> Dihydroneopterin phosphate. 7,8-Dihydroneopterin 3'-triphosphate + H2O <=> Dihydroneopterin phosphate + Diphosphate (R04638, EC 3.6.1.67). Catalysed by dihydroneopterin triphosphate diphosphatase: nudB (ACOJR9_06200).
6. Dihydroneopterin phosphate <=> 7,8-Dihydroneopterin. Reaction R04621.
* Alternative to steps 5-6: 7,8-Dihydroneopterin 3'-triphosphate <=> 7,8-Dihydroneopterin. 7,8-Dihydroneopterin 3'-triphosphate + 3 H2O <=> 7,8-Dihydroneopterin + 3 Orthophosphate (R04620, EC 3.1.3.1). Catalysed by alkaline phosphatase: ACOJR9_12055, ACOJR9_12060, ACOJR9_13355; alkaline phosphatase D: ACOJR9_16850.
7. 7,8-Dihydroneopterin <=> 6-(Hydroxymethyl)-7,8-dihydropterin. 7,8-Dihydroneopterin <=> Glycolaldehyde + 6-(Hydroxymethyl)-7,8-dihydropterin (R03504, EC 4.1.2.25). Catalysed by 7,8-dihydroneopterin aldolase/epimerase/oxygenase: folB (ACOJR9_03425).
8. 6-(Hydroxymethyl)-7,8-dihydropterin <=> 6-Hydroxymethyl-7,8-dihydropterin diphosphate. ATP + 6-(Hydroxymethyl)-7,8-dihydropterin <=> AMP + 6-Hydroxymethyl-7,8-dihydropterin diphosphate (R03503, EC 2.7.6.3). Catalysed by 2-amino-4-hydroxy-6-hydroxymethyldihydropteridine diphosphokinase: folK (ACOJR9_03430), folK (ACOJR9_17220).
9. From the product of step 7: 6-(Hydroxymethyl)-7,8-dihydropterin <=> Dihydropteroate. 6-(Hydroxymethyl)-7,8-dihydropterin + 4-Aminobenzoate <=> Dihydropteroate + H2O (R03066, EC 2.5.1.15). Catalysed by dihydropteroate synthase: folP (ACOJR9_10560).
10. From the product of step 8: 6-Hydroxymethyl-7,8-dihydropterin diphosphate <=> Dihydropteroate. 6-Hydroxymethyl-7,8-dihydropterin diphosphate + 4-Aminobenzoate <=> Diphosphate + Dihydropteroate (R03067, EC 2.5.1.15). Catalysed by dihydropteroate synthase: folP.
11. Dihydropteroate <=> Dihydrofolate. ATP + Dihydropteroate + L-Glutamate <=> ADP + Orthophosphate + Dihydrofolate (R02237, EC 6.3.2.12, 6.3.2.17). Catalysed by dihydrofolate synthase / folylpolyglutamate synthase: folC (ACOJR9_12145).
12. Dihydrofolate <=> Tetrahydrofolate. Tetrahydrofolate + NAD+ <=> Dihydrofolate + NADH + H+ (R00936, EC 1.5.1.3). Catalysed by dihydrofolate reductase: folA (ACOJR9_02955); dihydromonapterin reductase / dihydrofolate reductase: folM (ACOJR9_17445). Alternatively: Tetrahydrofolate + NADP+ <=> Dihydrofolate + NADPH + H+ (R00939, EC 1.5.1.3). Catalysed by dihydrofolate reductase: folA; dihydromonapterin reductase / dihydrofolate reductase: folM.

Pentose phosphate pathway (Pentose phosphate cycle) (module M00004, complete in this genome)
1. beta-D-Glucose 6-phosphate <=> D-Glucono-1,5-lactone 6-phosphate. beta-D-Glucose 6-phosphate + NADP+ <=> D-Glucono-1,5-lactone 6-phosphate + NADPH + H+ (R02736, EC 1.1.1.363, 1.1.1.49). Catalysed by glucose-6-phosphate 1-dehydrogenase: zwf (ACOJR9_11665). Alternatively: beta-D-Glucose 6-phosphate + NAD+ <=> D-Glucono-1,5-lactone 6-phosphate + NADH + H+ (R10907, EC 1.1.1.363). Catalysed by glucose-6-phosphate 1-dehydrogenase: zwf.
2. D-Glucono-1,5-lactone 6-phosphate <=> 6-Phospho-D-gluconate. D-Glucono-1,5-lactone 6-phosphate + H2O <=> 6-Phospho-D-gluconate (R02035, EC 3.1.1.31). Catalysed by 6-phosphogluconolactonase: pgl (ACOJR9_11660).
3. 6-Phospho-D-gluconate <=> D-Ribulose 5-phosphate. 6-Phospho-D-gluconate + NADP+ <=> D-Ribulose 5-phosphate + CO2 + NADPH + H+ (R01528, EC 1.1.1.44). Catalysed by 6-phosphogluconate dehydrogenase: gndA (ACOJR9_11615). Alternatively: 6-Phospho-D-gluconate + NAD+ <=> D-Ribulose 5-phosphate + CO2 + NADH + H+ (R10221, EC 1.1.1.343). Catalysed by 6-phosphogluconate dehydrogenase: gndA.
4. D-Ribulose 5-phosphate <=> D-Xylulose 5-phosphate (R01529, EC 5.1.3.1). Catalysed by ribulose-phosphate 3-epimerase: rpe (ACOJR9_02030).
5. From the product of step 3: D-Ribulose 5-phosphate <=> D-Ribose 5-phosphate. D-Ribose 5-phosphate <=> D-Ribulose 5-phosphate (R01056, EC 5.3.1.6). Catalysed by ribose 5-phosphate isomerase A: rpiA (ACOJR9_14375).
6. D-Ribose 5-phosphate + D-Xylulose 5-phosphate <=> Sedoheptulose 7-phosphate + D-Glyceraldehyde 3-phosphate. Sedoheptulose 7-phosphate + D-Glyceraldehyde 3-phosphate <=> D-Ribose 5-phosphate + D-Xylulose 5-phosphate (R01641, EC 2.2.1.1). Catalysed by transketolase: tkt (ACOJR9_03920).
7. Sedoheptulose 7-phosphate + D-Glyceraldehyde 3-phosphate <=> D-Erythrose 4-phosphate + D-Fructose 6-phosphate (R08575, EC 2.2.1.2). Catalysed by transaldolase: tal (ACOJR9_14845).
8. D-Erythrose 4-phosphate + D-Xylulose 5-phosphate <=> D-Fructose 6-phosphate + D-Glyceraldehyde 3-phosphate. D-Fructose 6-phosphate + D-Glyceraldehyde 3-phosphate <=> D-Erythrose 4-phosphate + D-Xylulose 5-phosphate (R01067, EC 2.2.1.1). Catalysed by transketolase: tkt.
9. D-Fructose 6-phosphate <=> alpha-D-Glucose 6-phosphate. alpha-D-Glucose 6-phosphate <=> D-Fructose 6-phosphate (R13199, EC 5.3.1.9). Catalysed by glucose-6-phosphate isomerase: pgi (ACOJR9_14850).
10. alpha-D-Glucose 6-phosphate <=> beta-D-Glucose 6-phosphate (R02739, EC 5.1.3.15, 5.3.1.9). Catalysed by glucose-6-phosphate 1-epimerase: ACOJR9_11640; glucose-6-phosphate isomerase: pgi.

Valine/isoleucine biosynthesis, pyruvate => valine / 2-oxobutanoate => isoleucine (module M00019, complete in this genome)
1. Pyruvate <=> (S)-2-Acetolactate. (S)-2-Acetolactate + CO2 <=> 2 Pyruvate (R00226, EC 2.2.1.6). Catalysed by acetolactate synthase I/II/III large subunit: ACOJR9_02260, ACOJR9_17545; acetolactate synthase I/III small subunit: ilvN (ACOJR9_02265).
2. (S)-2-Acetolactate <=> 3-Hydroxy-3-methyl-2-oxobutanoic acid (R05071, EC 1.1.1.86). Catalysed by ketol-acid reductoisomerase: ilvC (ACOJR9_18605).
3. 3-Hydroxy-3-methyl-2-oxobutanoic acid => (R)-2,3-Dihydroxy-3-methylbutanoate. (R)-2,3-Dihydroxy-3-methylbutanoate + NADP+ <=> 3-Hydroxy-3-methyl-2-oxobutanoic acid + NADPH + H+ (R04440, EC 1.1.1.86). Catalysed by ketol-acid reductoisomerase: ilvC.
* Alternative to steps 2-3: (S)-2-Acetolactate => (R)-2,3-Dihydroxy-3-methylbutanoate. (R)-2,3-Dihydroxy-3-methylbutanoate + NADP+ <=> (S)-2-Acetolactate + NADPH + H+ (R04439, EC 1.1.1.86). Catalysed by ketol-acid reductoisomerase: ilvC.
4. (R)-2,3-Dihydroxy-3-methylbutanoate <=> 3-Methyl-2-oxobutanoic acid. (R)-2,3-Dihydroxy-3-methylbutanoate <=> 3-Methyl-2-oxobutanoic acid + H2O (R04441, EC 4.2.1.9). Catalysed by dihydroxy-acid dehydratase: ilvD (ACOJR9_18020), ilvD (ACOJR9_18585).
5. 3-Methyl-2-oxobutanoic acid <=> L-Valine. L-Valine + 2-Oxoglutarate <=> 3-Methyl-2-oxobutanoic acid + L-Glutamate (R01214, EC 2.6.1.42). Catalysed by branched-chain amino acid aminotransferase: ACOJR9_03870.
6. New starting compound: 2-Oxobutanoate <=> (S)-2-Aceto-2-hydroxybutanoate. Pyruvate + 2-Oxobutanoate <=> (S)-2-Aceto-2-hydroxybutanoate + CO2 (R08648, EC 2.2.1.6). Catalysed by acetolactate synthase I/II/III large subunit: ACOJR9_02260, ACOJR9_17545; acetolactate synthase I/III small subunit: ilvN.
7. (S)-2-Aceto-2-hydroxybutanoate <=> (R)-3-Hydroxy-3-methyl-2-oxopentanoate (R05069, EC 1.1.1.86). Catalysed by ketol-acid reductoisomerase: ilvC.
8. (R)-3-Hydroxy-3-methyl-2-oxopentanoate => (R)-2,3-Dihydroxy-3-methylpentanoate. (R)-2,3-Dihydroxy-3-methylpentanoate + NADP+ <=> (R)-3-Hydroxy-3-methyl-2-oxopentanoate + NADPH + H+ (R05068, EC 1.1.1.86). Catalysed by ketol-acid reductoisomerase: ilvC.
9. (R)-2,3-Dihydroxy-3-methylpentanoate <=> (S)-3-Methyl-2-oxopentanoic acid. (R)-2,3-Dihydroxy-3-methylpentanoate <=> (S)-3-Methyl-2-oxopentanoic acid + H2O (R05070, EC 4.2.1.9). Catalysed by dihydroxy-acid dehydratase: ilvD.
10. (S)-3-Methyl-2-oxopentanoic acid <=> L-Isoleucine. L-Isoleucine + 2-Oxoglutarate <=> (S)-3-Methyl-2-oxopentanoic acid + L-Glutamate (R02199, EC 2.6.1.42). Catalysed by branched-chain amino acid aminotransferase: ACOJR9_03870.

De novo purine biosynthesis, PRPP + glutamine => IMP (module M00048, complete in this genome)
1. 5-Phospho-alpha-D-ribose 1-diphosphate + L-Glutamine <=> 5-Phosphoribosylamine. 5-Phosphoribosylamine + Diphosphate + L-Glutamate <=> L-Glutamine + 5-Phospho-alpha-D-ribose 1-diphosphate + H2O (R01072, EC 2.4.2.14). Catalysed by amidophosphoribosyltransferase: purF (ACOJR9_12130).
2. 5-Phosphoribosylamine <=> 5'-Phosphoribosylglycinamide. ATP + 5-Phosphoribosylamine + Glycine <=> ADP + Orthophosphate + 5'-Phosphoribosylglycinamide (R04144, EC 6.3.4.13). Catalysed by phosphoribosylamine---glycine ligase: purD (ACOJR9_18145).
3. 5'-Phosphoribosylglycinamide <=> 5'-Phosphoribosyl-N-formylglycinamide. 10-Formyltetrahydrofolate + 5'-Phosphoribosylglycinamide <=> Tetrahydrofolate + 5'-Phosphoribosyl-N-formylglycinamide (R04325, EC 2.1.2.2). Catalysed by phosphoribosylglycinamide formyltransferase 1: purN (ACOJR9_10345).
4. 5'-Phosphoribosyl-N-formylglycinamide <=> 2-(Formamido)-N1-(5'-phosphoribosyl)acetamidine. ATP + 5'-Phosphoribosyl-N-formylglycinamide + L-Glutamine + H2O <=> ADP + Orthophosphate + 2-(Formamido)-N1-(5'-phosphoribosyl)acetamidine + L-Glutamate (R04463, EC 6.3.5.3). Catalysed by phosphoribosylformylglycinamidine synthase: purL (ACOJR9_04900).
5. 2-(Formamido)-N1-(5'-phosphoribosyl)acetamidine <=> Aminoimidazole ribotide. ATP + 2-(Formamido)-N1-(5'-phosphoribosyl)acetamidine <=> ADP + Orthophosphate + Aminoimidazole ribotide (R04208, EC 6.3.3.1). Catalysed by phosphoribosylformylglycinamidine cyclo-ligase: purM (ACOJR9_10340).
6. Aminoimidazole ribotide <=> 5-Carboxyamino-1-(5-phospho-D-ribosyl)imidazole. ATP + Aminoimidazole ribotide + HCO3- <=> ADP + Orthophosphate + 5-Carboxyamino-1-(5-phospho-D-ribosyl)imidazole (R07404, EC 6.3.4.18). Catalysed by 5-(carboxyamino)imidazole ribonucleotide synthase: ACOJR9_02345.
7. 5-Carboxyamino-1-(5-phospho-D-ribosyl)imidazole <=> 1-(5-Phospho-D-ribosyl)-5-amino-4-imidazolecarboxylate (R07405, EC 5.4.99.18). Catalysed by 5-(carboxyamino)imidazole ribonucleotide mutase: purE (ACOJR9_02340).
8. 1-(5-Phospho-D-ribosyl)-5-amino-4-imidazolecarboxylate <=> 1-(5'-Phosphoribosyl)-5-amino-4-(N-succinocarboxamide)-imidazole. ATP + 1-(5-Phospho-D-ribosyl)-5-amino-4-imidazolecarboxylate + L-Aspartate <=> ADP + Orthophosphate + 1-(5'-Phosphoribosyl)-5-amino-4-(N-succinocarboxamide)-imidazole (R04591, EC 6.3.2.6). Catalysed by phosphoribosylaminoimidazole-succinocarboxamide synthase: purC (ACOJR9_10275).
9. 1-(5'-Phosphoribosyl)-5-amino-4-(N-succinocarboxamide)-imidazole <=> 1-(5'-Phosphoribosyl)-5-amino-4-imidazolecarboxamide. 1-(5'-Phosphoribosyl)-5-amino-4-(N-succinocarboxamide)-imidazole <=> Fumarate + 1-(5'-Phosphoribosyl)-5-amino-4-imidazolecarboxamide (R04559, EC 4.3.2.2). Catalysed by adenylosuccinate lyase: purB (ACOJR9_10755).
10. 1-(5'-Phosphoribosyl)-5-amino-4-imidazolecarboxamide <=> 1-(5'-Phosphoribosyl)-5-formamido-4-imidazolecarboxamide. 10-Formyltetrahydrofolate + 1-(5'-Phosphoribosyl)-5-amino-4-imidazolecarboxamide <=> Tetrahydrofolate + 1-(5'-Phosphoribosyl)-5-formamido-4-imidazolecarboxamide (R04560, EC 2.1.2.3). Catalysed by phosphoribosylaminoimidazolecarboxamide formyltransferase / IMP cyclohydrolase: purH (ACOJR9_18135).
11. 1-(5'-Phosphoribosyl)-5-formamido-4-imidazolecarboxamide <=> IMP. IMP + H2O <=> 1-(5'-Phosphoribosyl)-5-formamido-4-imidazolecarboxamide (R01127, EC 3.5.4.10). Catalysed by phosphoribosylaminoimidazolecarboxamide formyltransferase / IMP cyclohydrolase: purH.

Histidine biosynthesis, PRPP => histidine (module M00026, complete in this genome)
1. 5-Phospho-alpha-D-ribose 1-diphosphate <=> 1-(5-Phospho-D-ribosyl)-ATP. 1-(5-Phospho-D-ribosyl)-ATP + Diphosphate <=> ATP + 5-Phospho-alpha-D-ribose 1-diphosphate (R01071, EC 2.4.2.17). Catalysed by ATP phosphoribosyltransferase: hisG (ACOJR9_12475).
2. 1-(5-Phospho-D-ribosyl)-ATP <=> Phosphoribosyl-AMP. 1-(5-Phospho-D-ribosyl)-ATP + H2O <=> Phosphoribosyl-AMP + Diphosphate (R04035, EC 3.6.1.31). Catalysed by phosphoribosyl-AMP cyclohydrolase / phosphoribosyl-ATP pyrophosphohydrolase: hisIE (ACOJR9_12510).
3. Phosphoribosyl-AMP <=> 5-(5-Phospho-D-ribosylaminoformimino)-1-(5-phosphoribosyl)-imidazole-4-carboxamide. Phosphoribosyl-AMP + H2O <=> 5-(5-Phospho-D-ribosylaminoformimino)-1-(5-phosphoribosyl)-imidazole-4-carboxamide (R04037, EC 3.5.4.19). Catalysed by phosphoribosyl-AMP cyclohydrolase / phosphoribosyl-ATP pyrophosphohydrolase: hisIE.
4. 5-(5-Phospho-D-ribosylaminoformimino)-1-(5-phosphoribosyl)-imidazole-4-carboxamide <=> N-(5'-Phospho-D-1'-ribulosylformimino)-5-amino-1-(5''-phospho-D-ribosyl)-4-imidazolecarboxamide (R04640, EC 5.3.1.16). Catalysed by phosphoribosylformimino-5-aminoimidazole carboxamide ribotide isomerase: hisA (ACOJR9_12500).
5. N-(5'-Phospho-D-1'-ribulosylformimino)-5-amino-1-(5''-phospho-D-ribosyl)-4-imidazolecarboxamide <=> D-erythro-1-(Imidazol-4-yl)glycerol 3-phosphate. N-(5'-Phospho-D-1'-ribulosylformimino)-5-amino-1-(5''-phospho-D-ribosyl)-4-imidazolecarboxamide + L-Glutamine <=> D-erythro-1-(Imidazol-4-yl)glycerol 3-phosphate + 1-(5'-Phosphoribosyl)-5-amino-4-imidazolecarboxamide + L-Glutamate (R04558, EC 4.3.2.10). Catalysed by imidazole glycerol-phosphate synthase subunit HisF: hisF (ACOJR9_12505); imidazole glycerol-phosphate synthase subunit HisH: hisH (ACOJR9_12495).
6. D-erythro-1-(Imidazol-4-yl)glycerol 3-phosphate <=> 3-(Imidazol-4-yl)-2-oxopropyl phosphate. D-erythro-1-(Imidazol-4-yl)glycerol 3-phosphate <=> 3-(Imidazol-4-yl)-2-oxopropyl phosphate + H2O (R03457, EC 4.2.1.19). Catalysed by imidazoleglycerol-phosphate dehydratase / histidinol-phosphatase: hisB (ACOJR9_12490).
7. 3-(Imidazol-4-yl)-2-oxopropyl phosphate <=> L-Histidinol phosphate. L-Histidinol phosphate + 2-Oxoglutarate <=> 3-(Imidazol-4-yl)-2-oxopropyl phosphate + L-Glutamate (R03243, EC 2.6.1.9). Catalysed by histidinol-phosphate aminotransferase: hisC (ACOJR9_12485), ACOJR9_15710.
8. L-Histidinol phosphate <=> L-Histidinol. L-Histidinol phosphate + H2O <=> L-Histidinol + Orthophosphate (R03013, EC 3.1.3.15). Catalysed by imidazoleglycerol-phosphate dehydratase / histidinol-phosphatase: hisB.
9. L-Histidinol <=> L-Histidinal. L-Histidinol + NAD+ <=> L-Histidinal + NADH + H+ (R03012, EC 1.1.1.23). Catalysed by histidinol dehydrogenase: hisD (ACOJR9_12480).
